Pyrimidine metabolism in Lacticaseibacillus casei 12A
Subsystem of Lactobacillus casei 12A (Tjmoutinho/Lactobacillus), a genome-scale metabolic model of Lacticaseibacillus casei 12A. It holds 45 reactions and 37 genes.
The model file names no subsystems; reactions are grouped by the subsystem or pathway that their identifiers have in BiGG, VMH, KEGG or MetaCyc, so a group may be only a fragment of its pathway.

1. ATP:CMP phosphotransferase (rxn00364_c), EC 2.7.4.14, 2.7.4.25
   ATP + CMP + H+ <-> ADP + CDP  (cytosol)
   Genes: 1051650_._4_._peg_._1317

2. 2'-Deoxycytidine diphosphate:oxidized-thioredoxin 2'-oxidoreductase (rxn06076_c), EC 1.17.4.1
   CDP + trdrd -> H2O + dCDP + trdox  (cytosol)
   Genes: 1051650_._4_._peg_._1419 and 1051650_._4_._peg_._1420 and 1051650_._4_._peg_._632

3. ATP:dCDP phosphotransferase (rxn01673_c), EC 2.7.4.6
   ATP + dCDP <-> ADP + dCTP  (cytosol)
   Genes: 1051650_._4_._peg_._623

4. dCTP aminohydrolase (dUMP-forming) (rxn05059_c), EC 3.5.4.30
   2 H2O + dCTP <-> PPi + NH3 + H+ + dUMP  (cytosol)
   Genes: 1051650_._4_._peg_._1464

5. ATP:deoxyuridine 5'-phosphotransferase (rxn01518_c), EC 2.7.1.21
   ATP + Deoxyuridine <-> ADP + H+ + dUMP  (cytosol)
   Genes: 1051650_._4_._peg_._1106

6. ATP:dUMP phosphotransferase (rxn01517_c), EC 2.7.4.4, 2.7.4.9
   ATP + H+ + dUMP <-> ADP + dUDP  (cytosol)
   Genes: 1051650_._4_._peg_._986

7. ATP:dUDP phosphotransferase (rxn01678_c), EC 2.7.4.6
   ATP + dUDP <-> ADP + dUTP  (cytosol)
   Genes: 1051650_._4_._peg_._623

8. dUTP nucleotidohydrolase (rxn01519_c), EC 3.6.1.19, 3.6.1.23
   H2O + dUTP -> PPi + 2 H+ + dUMP  (cytosol)
   Genes: 1051650_._4_._peg_._2256 or 1051650_._4_._peg_._729

9. 5,10-Methylenetetrahydrofolate:dUMP C-methyltransferase (rxn01520_c), EC 2.1.1.45
   5-10-Methylenetetrahydrofolate + dUMP -> dTMP + Dihydrofolate  (cytosol)
   Genes: 1051650_._4_._peg_._1326

10. ATP:thymidine 5'-phosphotransferase (rxn01143_c), EC 2.7.1.21
   ATP + Thymidine <-> ADP + H+ + dTMP  (cytosol)
   Genes: 1051650_._4_._peg_._1106

11. ATP:dTMP phosphotransferase (rxn01513_c), EC 2.7.4.12, 2.7.4.13, 2.7.4.9
   ATP + H+ + dTMP <-> ADP + dTDP  (cytosol)
   Genes: 1051650_._4_._peg_._2185

12. ATP:dTDP phosphotransferase (rxn01512_c), EC 2.7.4.6
   ATP + dTDP <-> ADP + TTP  (cytosol)
   Genes: 1051650_._4_._peg_._623

13. ATP:dCMP phosphotransferase (rxn01219_c), EC 2.7.4.14, 2.7.4.25
   ATP + H+ + dCMP <-> ADP + dCDP  (cytosol)
   Genes: 1051650_._4_._peg_._1317

14. NADPH:oxidized-thioredoxin oxidoreductase (rxn05289_c), EC 1.6.4.5, 1.8.1.9
   NADPH + H+ + trdox <-> NADP + trdrd  (cytosol)
   Genes: 1051650_._4_._peg_._2048 or 1051650_._4_._peg_._770

15. 2'-Deoxyuridine 5'-triphosphate:oxydized-thioredoxin 2'-oxidoreductase (rxn05235_c), EC 1.17.4.2
   CTP + trdrd -> H2O + dCTP + trdox  (cytosol)
   Genes: 1051650_._4_._peg_._95

16. 2'-Deoxyuridine 5'-triphosphate:oxydized-thioredoxin 2'-oxidoreductase (rxn05236_c), EC 1.17.4.2
   UTP + trdrd -> H2O + dUTP + trdox  (cytosol)
   Genes: 1051650_._4_._peg_._95

17. 2'-Deoxyuridine 5'-diphosphate:oxidized-thioredoxin 2'-oxidoreductase (rxn06075_c), EC 1.17.4.1
   UDP + trdrd -> H2O + dUDP + trdox  (cytosol)
   Genes: 1051650_._4_._peg_._1419 and 1051650_._4_._peg_._1420 and 1051650_._4_._peg_._632

18. ATP:CDP phosphotransferase (rxn00409_c), EC 2.7.4.6
   ATP + CDP <-> ADP + CTP  (cytosol)
   Genes: 1051650_._4_._peg_._623

19. UTP:ammonia ligase(ADP-forming) (rxn00410_c), EC 6.3.4.2
   ATP + NH3 + UTP <-> ADP + Phosphate + CTP + 2 H+  (cytosol)
   Genes: 1051650_._4_._peg_._2468 or 1051650_._4_._peg_._2758

20. dCMP aminohydrolase (rxn01217_c), EC 3.5.4.12
   H2O + H+ + dCMP -> NH3 + dUMP  (cytosol)
   Genes: 1051650_._4_._peg_._1435

21. (S)-Dihydroorotate amidohydrolase (rxn01465_c), EC 3.5.2.3
   H2O + S-Dihydroorotate <-> H+ + N-Carbamoyl-L-aspartate  (cytosol)
   Genes: 1051650_._4_._peg_._1404

22. ITP:cytidine 5'-phosphotransferase (rxn00707_c), EC 2.7.1.48
   ITP + Cytidine <-> CMP + H+ + IDP  (cytosol)
   Genes: 1051650_._4_._peg_._1317

23. ITP:uridine 5'-phosphotransferase (rxn00715_c), EC 2.7.1.48
   ITP + Uridine <-> H+ + IDP + UMP  (cytosol)
   Genes: 1051650_._4_._peg_._945

24. GTP:uridine 5'-phosphotransferase (rxn00713_c), EC 2.7.1.48
   GTP + Uridine <-> GDP + H+ + UMP  (cytosol)
   Genes: 1051650_._4_._peg_._945

25. ATP:UMP phosphotransferase (rxn00119_c), EC 2.7.4.14, 2.7.4.22, 2.7.4.4
   ATP + H+ + UMP <-> ADP + UDP  (cytosol)
   Genes: 1051650_._4_._peg_._2397 or 1051650_._4_._peg_._986

26. ATP:uridine 5'-phosphotransferase (rxn00709_c), EC 2.7.1.48
   ATP + Uridine <-> ADP + H+ + UMP  (cytosol)
   Genes: 1051650_._4_._peg_._945

27. GTP:cytidine 5'-phosphotransferase (rxn00369_c), EC 2.7.1.-, 2.7.1.48
   GTP + Cytidine <-> GDP + CMP + H+  (cytosol)
   Genes: 1051650_._4_._peg_._945

28. 2',3'-Cyclic CMP 3'-nucleotidohydrolase (rxn02762_c), EC 3.1.4.16
   H2O + 2',3'-Cyclic CMP -> H+ + 3'-CMP  (cytosol)
   Genes: 1051650_._4_._peg_._1299

29. 2',3'-Cyclic UMP 3'-nucleotidohydrolase (rxn02522_c), EC 3.1.4.16
   H2O + 2',3'-Cyclic UMP -> H+ + 3'-UMP  (cytosol)
   Genes: 1051650_._4_._peg_._1299

30. hydrogen-carbonate:L-glutamine amido-ligase (ADP-forming, carbamate-phosphorylating) (rxn00414_c), EC 6.3.5.5
   H2O + 2 ATP + L-Glutamine + H2CO3 -> 2 ADP + Phosphate + L-Glutamate + 2 H+ + Carbamoylphosphate  (cytosol)
   Genes: 1051650_._4_._peg_._1402 and 1051650_._4_._peg_._1403

31. Carbamoyl-phosphate:L-aspartate carbamoyltransferase (rxn01018_c), EC 2.1.3.2
   L-Aspartate + Carbamoylphosphate -> Phosphate + H+ + N-Carbamoyl-L-aspartate  (cytosol)
   Genes: 1051650_._4_._peg_._1405

32. ATP:cytidine 5'-phosphotransferase (rxn00365_c), EC 2.7.1.-, 2.7.1.213, 2.7.1.48
   ATP + Cytidine <-> ADP + CMP + H+  (cytosol)
   Genes: 1051650_._4_._peg_._945

33. Deoxycytidine aminohydrolase (rxn01800_c), EC 3.5.4.14, 3.5.4.5
   H2O + H+ + Deoxycytidine -> NH3 + Deoxyuridine  (cytosol)
   Genes: 1051650_._4_._peg_._1464 or 1051650_._4_._peg_._976

34. deoxyuridine:orthophosphate 2-deoxy-D-ribosyltransferase (rxn01799_c), EC 2.4.2.1, 2.4.2.23, 2.4.2.3
   Phosphate + Deoxyuridine <-> Uracil + deoxyribose-1-phosphate  (cytosol)
   Genes: 1051650_._4_._peg_._250 or 1051650_._4_._peg_._2128

35. uracil hydro-lyase (adding D-ribose 5-phosphate;pseudouridine-5'-phosphate-forming) (rxn00776_c), EC 3.2.-.-, 4.2.1.70
   Uracil + ribose-5-phosphate -> H2O + Pseudouridine 5'-phosphate  (cytosol)
   Genes: 1051650_._4_._peg_._1311 and 1051650_._4_._peg_._1408 and 1051650_._4_._peg_._710

36. UMP:diphosphate phospho-alpha-D-ribosyltransferase (rxn00711_c), EC 2.4.2.9
   Uracil + PRPP -> PPi + H+ + UMP  (cytosol)
   Genes: 1051650_._4_._peg_._1111 and 1051650_._4_._peg_._1407

37. Uridine:phosphate alpha-D-ribosyltransferase (rxn01366_c), EC 2.4.2.2, 2.4.2.3
   Phosphate + Uridine <-> Uracil + Ribose 1-phosphate  (cytosol)
   Genes: 1051650_._4_._peg_._2128

38. Cytidine:orthophosphate alpha-D-ribosyltransferase (rxn01648_c), EC 2.4.2.2
   Phosphate + Cytidine <-> Cytosine + Ribose 1-phosphate  (cytosol)
   Genes: 1051650_._4_._peg_._2128

39. (S)-dihydroorotate:fumarate oxidoreductase (rxn01360_c), EC 1.3.3.1, 1.3.98.1
   O2 + S-Dihydroorotate -> H2O2 + Orotate  (cytosol)
   Genes: 1051650_._4_._peg_._1598

40. Orotidine-5'-phosphate:diphosphate phospho-alpha-D-ribosyl-transferase (rxn01362_c), EC 2.4.2.10
   PRPP + Orotate -> PPi + H+ + Orotidylic acid  (cytosol)
   Genes: 1051650_._4_._peg_._1399 or 1051650_._4_._peg_._1617

41. orotidine-5'-phosphate carboxy-lyase (UMP-forming) (rxn00710_c), EC 4.1.1.23
   H+ + Orotidylic acid -> CO2 + UMP  (cytosol)
   Genes: 1051650_._4_._peg_._1400

42. Cytidine aminohydrolase (rxn01368_c), EC 3.5.4.5
   H2O + H+ + Cytidine -> NH3 + Uridine  (cytosol)
   Genes: 1051650_._4_._peg_._1464 or 1051650_._4_._peg_._976

43. ATP:UDP phosphotransferase (rxn00117_c), EC 2.7.4.6
   ATP + UDP <-> ADP + UTP  (cytosol)
   Genes: 1051650_._4_._peg_._623

44. UTP:L-glutamine amido-ligase (ADP-forming) (rxn00412_c), EC 6.3.4.2
   H2O + ATP + L-Glutamine + UTP -> ADP + Phosphate + L-Glutamate + CTP + 2 H+  (cytosol)
   Genes: 1051650_._4_._peg_._2468 or 1051650_._4_._peg_._2758

45. UTP:cytidine 5'-phosphotransferase (rxn00368_c), EC 2.7.1.48
   UTP + Cytidine <-> UDP + CMP + H+  (cytosol)
   Genes: 1051650_._4_._peg_._945